Miscellaneous in Cedecea davisae DSM 4568
Subsystem of AGORA 1.03 Cedecea davisae DSM 4568, a genome-scale metabolic model of Cedecea davisae DSM 4568. It holds 3 reactions and 4 genes.

1. Carboxylic Acid Dissociation
   CO2 + H2O <-> H+ + Bicarbonate  (cytosol)
   Genes: g.32230.CDS.910 or g.32230.CDS.2823

2. Inorganic Triphosphatase, EC 3.6.1.25
   H2O + triphosphate(5-) -> H+ + phosphate + Diphosphate  (cytosol)

3. Peroxidase (Multiple Substrates), EC 1.11.1.21, 1.11.1.6, 1.11.1.7
   Hydrogen peroxide + methanol -> formaldehyde + 2 H2O  (cytosol)
   Genes: (g.32230.CDS.2876 or g.32230.CDS.1368) or g.32230.CDS.1368